One subsystem of workspaceFinalTests12thSep (franciscozorrilla/Chalmers-iGEM2018), a genome-scale metabolic model of an organism or community that the file does not name: 493 reactions and 44 genes (part 1 of 4).

reaction | equation | compartment | EC | gene rule | PMID
ethanolamine kinase | ATP + ethanolamine -> ADP + H+ + O-phosphoethanolamine | system | 2.7.1.32, 2.7.1.82 | KQC42253.1 or KQC44828.1 | -
phosphoethanolamine cytidyltransferase | CTP + H+ + O-phosphoethanolamine -> CDP-ethanolamine + diphosphate | system | 2.7.7.14 | KQC43699.1 or KQC43872.1 | -
ethanolaminephosphotransferase (1-16:0, 2-16:1), ER membrane | CDP-ethanolamine + diglyceride (1-16:0, 2-16:1) -> CMP + H+ + phosphatidylethanolamine (1-16:0, 2-16:1) | system | 2.7.8.1, 2.7.8.2 | KQC41468.1 or KQC43452.1 | -
PE methyltransferase (1-16:0, 2-16:1), ER membrane | S-adenosyl-L-methionine + phosphatidylethanolamine (1-16:0, 2-16:1) -> H+ + S-adenosyl-L-homocysteine + phosphatidyl-N-methylethanolamine (1-16:0, 2-16:1) | system | 2.1.1.17, 2.1.1.71 | KQC42909.1 or KQC43738.1 | -
phosphatidyl-N-methylethanolamine methyltransferase (1-16:0, 2-16:1), ER membrane | S-adenosyl-L-methionine + phosphatidyl-N-methylethanolamine (1-16:0, 2-16:1) -> H+ + S-adenosyl-L-homocysteine + phosphatidyl-N,N-dimethylethanolamine (1-16:0, 2-16:1) | system | 2.1.1.17, 2.1.1.71 | KQC42909.1 | -
phosphatidyl-N,N-dimethylethanolamine methyltransferase (1-16:0, 2-16:1), ER membrane | S-adenosyl-L-methionine + phosphatidyl-N,N-dimethylethanolamine (1-16:0, 2-16:1) -> H+ + S-adenosyl-L-homocysteine + phosphatidylcholine (1-16:0, 2-16:1) | system | 2.1.1.17, 2.1.1.71 | KQC42909.1 | -
MLCL (2-16:1, 3-16:0, 4-16:1):PC (1-16:0, 2-16:1) acyltransferase, mitochondrial membrane | phosphatidylcholine (1-16:0, 2-16:1) + monolysocardiolipin (2-16:1, 3-16:0, 4-16:1) <-> cardiolipin (1-16:1, 2-16:1, 3-16:0, 4-16:1) + 1-acylglycerophosphocholine (16:0) | system | 2.3.1.23 | KQC40735.1 | -
CL (1-16:1, 2-16:1, 3-16:0, 4-16:1) phospholipase (3-position), mitochondrial membrane | H2O + cardiolipin (1-16:1, 2-16:1, 3-16:0, 4-16:1) -> H+ + palmitate + monolysocardiolipin (1-16:1, 2-16:1, 4-16:1) | system | 3.5.1.- | KQC43780.1 | -
MLCL (1-16:1, 2-16:1, 4-16:1):PC (1-16:0, 2-16:1) acyltransferase, mitochondrial membrane | phosphatidylcholine (1-16:0, 2-16:1) + monolysocardiolipin (1-16:1, 2-16:1, 4-16:1) <-> cardiolipin (1-16:1, 2-16:1, 3-16:1, 4-16:1) + 1-acylglycerophosphocholine (16:0) | system | 2.3.1.23 | KQC40735.1 | -
MLCL (2-16:1, 3-16:1, 4-16:1):PC (1-16:0, 2-16:1) acyltransferase, mitochondrial membrane | phosphatidylcholine (1-16:0, 2-16:1) + monolysocardiolipin (2-16:1, 3-16:1, 4-16:1) <-> cardiolipin (1-16:1, 2-16:1, 3-16:1, 4-16:1) + 1-acylglycerophosphocholine (16:0) | system | 2.3.1.23 | KQC40735.1 | -
MLCL (2-16:1, 3-16:1, 4-16:1):PC (1-16:1, 2-16:1) acyltransferase, mitochondrial membrane | phosphatidylcholine (1-16:1, 2-16:1) + monolysocardiolipin (2-16:1, 3-16:1, 4-16:1) <-> cardiolipin (1-16:1, 2-16:1, 3-16:1, 4-16:1) + 1-acylglycerophosphocholine (16:1) | system | 2.3.1.23 | KQC40735.1 | -
MLCL (2-16:1, 3-16:1, 4-16:1):PC (1-18:0, 2-16:1) acyltransferase, mitochondrial membrane | phosphatidylcholine (1-18:0, 2-16:1) + monolysocardiolipin (2-16:1, 3-16:1, 4-16:1) <-> cardiolipin (1-16:1, 2-16:1, 3-16:1, 4-16:1) + 1-acylglycerophosphocholine (18:0) | system | 2.3.1.23 | KQC40735.1 | -
MLCL (2-16:1, 3-16:1, 4-16:1):PC (1-18:1, 2-16:1) acyltransferase, mitochondrial membrane | phosphatidylcholine (1-18:1, 2-16:1) + monolysocardiolipin (2-16:1, 3-16:1, 4-16:1) <-> cardiolipin (1-16:1, 2-16:1, 3-16:1, 4-16:1) + 1-acylglycerophosphocholine (18:1) | system | 2.3.1.23 | KQC40735.1 | -
MLCL (1-16:1, 2-16:1, 4-16:1):PC (1-16:1, 2-16:1) acyltransferase, mitochondrial membrane | phosphatidylcholine (1-16:1, 2-16:1) + monolysocardiolipin (1-16:1, 2-16:1, 4-16:1) <-> cardiolipin (1-16:1, 2-16:1, 3-16:1, 4-16:1) + 1-acylglycerophosphocholine (16:1) | system | 2.3.1.23 | KQC40735.1 | -
MLCL (1-16:1, 2-16:1, 4-16:1):PC (1-18:0, 2-16:1) acyltransferase, mitochondrial membrane | phosphatidylcholine (1-18:0, 2-16:1) + monolysocardiolipin (1-16:1, 2-16:1, 4-16:1) <-> cardiolipin (1-16:1, 2-16:1, 3-16:1, 4-16:1) + 1-acylglycerophosphocholine (18:0) | system | 2.3.1.23 | KQC40735.1 | -
MLCL (1-16:1, 2-16:1, 4-16:1):PC (1-18:1, 2-16:1) acyltransferase, mitochondrial membrane | phosphatidylcholine (1-18:1, 2-16:1) + monolysocardiolipin (1-16:1, 2-16:1, 4-16:1) <-> cardiolipin (1-16:1, 2-16:1, 3-16:1, 4-16:1) + 1-acylglycerophosphocholine (18:1) | system | 2.3.1.23 | KQC40735.1 | -
MLCL (2-16:1, 3-16:0, 4-16:1):PC (1-18:1, 2-16:1) acyltransferase, mitochondrial membrane | phosphatidylcholine (1-18:1, 2-16:1) + monolysocardiolipin (2-16:1, 3-16:0, 4-16:1) <-> cardiolipin (1-16:1, 2-16:1, 3-16:0, 4-16:1) + 1-acylglycerophosphocholine (18:1) | system | 2.3.1.23 | KQC40735.1 | -
MLCL (2-16:1, 3-16:0, 4-16:1):PC (1-16:1, 2-16:1) acyltransferase, mitochondrial membrane | phosphatidylcholine (1-16:1, 2-16:1) + monolysocardiolipin (2-16:1, 3-16:0, 4-16:1) <-> cardiolipin (1-16:1, 2-16:1, 3-16:0, 4-16:1) + 1-acylglycerophosphocholine (16:1) | system | 2.3.1.23 | KQC40735.1 | -
MLCL (2-16:1, 3-16:0, 4-16:1):PC (1-18:0, 2-16:1) acyltransferase, mitochondrial membrane | phosphatidylcholine (1-18:0, 2-16:1) + monolysocardiolipin (2-16:1, 3-16:0, 4-16:1) <-> cardiolipin (1-16:1, 2-16:1, 3-16:0, 4-16:1) + 1-acylglycerophosphocholine (18:0) | system | 2.3.1.23 | KQC40735.1 | -
MLCL (2-16:1, 3-16:0, 4-16:1):PC (1-18:0, 2-18:1) acyltransferase, mitochondrial membrane | phosphatidylcholine (1-18:0, 2-18:1) + monolysocardiolipin (2-16:1, 3-16:0, 4-16:1) <-> cardiolipin (1-18:1, 2-16:1, 3-16:0, 4-16:1) + 1-acylglycerophosphocholine (18:0) | system | 2.3.1.23 | KQC40735.1 | -
CL (1-18:1, 2-16:1, 3-16:0, 4-16:1) phospholipase (3-position), mitochondrial membrane | H2O + cardiolipin (1-18:1, 2-16:1, 3-16:0, 4-16:1) -> H+ + palmitate + monolysocardiolipin (1-18:1, 2-16:1, 4-16:1) | system | 3.5.1.- | KQC43780.1 | -
MLCL (1-18:1, 2-16:1, 4-16:1):PC (1-16:0, 2-16:1) acyltransferase, mitochondrial membrane | phosphatidylcholine (1-16:0, 2-16:1) + monolysocardiolipin (1-18:1, 2-16:1, 4-16:1) <-> cardiolipin (1-18:1, 2-16:1, 3-16:1, 4-16:1) + 1-acylglycerophosphocholine (16:0) | system | 2.3.1.23 | KQC40735.1 | -
MLCL (2-16:1, 3-16:1, 4-16:1):PC (1-16:0, 2-18:1) acyltransferase, mitochondrial membrane | phosphatidylcholine (1-16:0, 2-18:1) + monolysocardiolipin (2-16:1, 3-16:1, 4-16:1) <-> cardiolipin (1-18:1, 2-16:1, 3-16:1, 4-16:1) + 1-acylglycerophosphocholine (16:0) | system | 2.3.1.23 | KQC40735.1 | -
MLCL (2-16:1, 3-16:1, 4-16:1):PC (1-16:1, 2-18:1) acyltransferase, mitochondrial membrane | phosphatidylcholine (1-16:1, 2-18:1) + monolysocardiolipin (2-16:1, 3-16:1, 4-16:1) <-> cardiolipin (1-18:1, 2-16:1, 3-16:1, 4-16:1) + 1-acylglycerophosphocholine (16:1) | system | 2.3.1.23 | KQC40735.1 | -
MLCL (2-16:1, 3-16:1, 4-16:1):PC (1-18:0, 2-18:1) acyltransferase, mitochondrial membrane | phosphatidylcholine (1-18:0, 2-18:1) + monolysocardiolipin (2-16:1, 3-16:1, 4-16:1) <-> cardiolipin (1-18:1, 2-16:1, 3-16:1, 4-16:1) + 1-acylglycerophosphocholine (18:0) | system | 2.3.1.23 | KQC40735.1 | -
MLCL (2-16:1, 3-16:1, 4-16:1):PC (1-18:1, 2-18:1) acyltransferase, mitochondrial membrane | phosphatidylcholine (1-18:1, 2-18:1) + monolysocardiolipin (2-16:1, 3-16:1, 4-16:1) <-> cardiolipin (1-18:1, 2-16:1, 3-16:1, 4-16:1) + 1-acylglycerophosphocholine (18:1) | system | 2.3.1.23 | KQC40735.1 | -
MLCL (1-18:1, 2-16:1, 4-16:1):PC (1-16:1, 2-16:1) acyltransferase, mitochondrial membrane | phosphatidylcholine (1-16:1, 2-16:1) + monolysocardiolipin (1-18:1, 2-16:1, 4-16:1) <-> cardiolipin (1-18:1, 2-16:1, 3-16:1, 4-16:1) + 1-acylglycerophosphocholine (16:1) | system | 2.3.1.23 | KQC40735.1 | -
MLCL (1-18:1, 2-16:1, 4-16:1):PC (1-18:0, 2-16:1) acyltransferase, mitochondrial membrane | phosphatidylcholine (1-18:0, 2-16:1) + monolysocardiolipin (1-18:1, 2-16:1, 4-16:1) <-> cardiolipin (1-18:1, 2-16:1, 3-16:1, 4-16:1) + 1-acylglycerophosphocholine (18:0) | system | 2.3.1.23 | KQC40735.1 | -
MLCL (1-18:1, 2-16:1, 4-16:1):PC (1-18:1, 2-16:1) acyltransferase, mitochondrial membrane | phosphatidylcholine (1-18:1, 2-16:1) + monolysocardiolipin (1-18:1, 2-16:1, 4-16:1) <-> cardiolipin (1-18:1, 2-16:1, 3-16:1, 4-16:1) + 1-acylglycerophosphocholine (18:1) | system | 2.3.1.23 | KQC40735.1 | -
MLCL (2-16:1, 3-16:0, 4-16:1):PC (1-18:1, 2-18:1) acyltransferase, mitochondrial membrane | phosphatidylcholine (1-18:1, 2-18:1) + monolysocardiolipin (2-16:1, 3-16:0, 4-16:1) <-> cardiolipin (1-18:1, 2-16:1, 3-16:0, 4-16:1) + 1-acylglycerophosphocholine (18:1) | system | 2.3.1.23 | KQC40735.1 | -
MLCL (2-16:1, 3-16:0, 4-16:1):PC (1-16:0, 2-18:1) acyltransferase, mitochondrial membrane | phosphatidylcholine (1-16:0, 2-18:1) + monolysocardiolipin (2-16:1, 3-16:0, 4-16:1) <-> cardiolipin (1-18:1, 2-16:1, 3-16:0, 4-16:1) + 1-acylglycerophosphocholine (16:0) | system | 2.3.1.23 | KQC40735.1 | -
MLCL (2-16:1, 3-16:0, 4-16:1):PC (1-16:1, 2-18:1) acyltransferase, mitochondrial membrane | phosphatidylcholine (1-16:1, 2-18:1) + monolysocardiolipin (2-16:1, 3-16:0, 4-16:1) <-> cardiolipin (1-18:1, 2-16:1, 3-16:0, 4-16:1) + 1-acylglycerophosphocholine (16:1) | system | 2.3.1.23 | KQC40735.1 | -
MLCL (2-16:1, 3-18:0, 4-16:1):PC (1-16:1, 2-16:1) acyltransferase, mitochondrial membrane | phosphatidylcholine (1-16:1, 2-16:1) + monolysocardiolipin (2-16:1, 3-18:0, 4-16:1) <-> cardiolipin (1-16:1, 2-16:1, 3-18:0, 4-16:1) + 1-acylglycerophosphocholine (16:1) | system | 2.3.1.23 | KQC40735.1 | -
CL (1-16:1, 2-16:1, 3-18:0, 4-16:1) phospholipase (3-position), mitochondrial membrane | H2O + cardiolipin (1-16:1, 2-16:1, 3-18:0, 4-16:1) -> H+ + stearate + monolysocardiolipin (1-16:1, 2-16:1, 4-16:1) | system | 3.5.1.- | KQC43780.1 | -
MLCL (1-16:1, 2-16:1, 4-16:1):PC (1-16:0, 2-18:1) acyltransferase, mitochondrial membrane | phosphatidylcholine (1-16:0, 2-18:1) + monolysocardiolipin (1-16:1, 2-16:1, 4-16:1) <-> cardiolipin (1-16:1, 2-16:1, 3-18:1, 4-16:1) + 1-acylglycerophosphocholine (16:0) | system | 2.3.1.23 | KQC40735.1 | -
MLCL (2-16:1, 3-18:1, 4-16:1):PC (1-16:0, 2-16:1) acyltransferase, mitochondrial membrane | phosphatidylcholine (1-16:0, 2-16:1) + monolysocardiolipin (2-16:1, 3-18:1, 4-16:1) <-> cardiolipin (1-16:1, 2-16:1, 3-18:1, 4-16:1) + 1-acylglycerophosphocholine (16:0) | system | 2.3.1.23 | KQC40735.1 | -
MLCL (2-16:1, 3-18:1, 4-16:1):PC (1-16:1, 2-16:1) acyltransferase, mitochondrial membrane | phosphatidylcholine (1-16:1, 2-16:1) + monolysocardiolipin (2-16:1, 3-18:1, 4-16:1) <-> cardiolipin (1-16:1, 2-16:1, 3-18:1, 4-16:1) + 1-acylglycerophosphocholine (16:1) | system | 2.3.1.23 | KQC40735.1 | -
MLCL (2-16:1, 3-18:1, 4-16:1):PC (1-18:0, 2-16:1) acyltransferase, mitochondrial membrane | phosphatidylcholine (1-18:0, 2-16:1) + monolysocardiolipin (2-16:1, 3-18:1, 4-16:1) <-> cardiolipin (1-16:1, 2-16:1, 3-18:1, 4-16:1) + 1-acylglycerophosphocholine (18:0) | system | 2.3.1.23 | KQC40735.1 | -
MLCL (2-16:1, 3-18:1, 4-16:1):PC (1-18:1, 2-16:1) acyltransferase, mitochondrial membrane | phosphatidylcholine (1-18:1, 2-16:1) + monolysocardiolipin (2-16:1, 3-18:1, 4-16:1) <-> cardiolipin (1-16:1, 2-16:1, 3-18:1, 4-16:1) + 1-acylglycerophosphocholine (18:1) | system | 2.3.1.23 | KQC40735.1 | -
MLCL (1-16:1, 2-16:1, 4-16:1):PC (1-16:1, 2-18:1) acyltransferase, mitochondrial membrane | phosphatidylcholine (1-16:1, 2-18:1) + monolysocardiolipin (1-16:1, 2-16:1, 4-16:1) <-> cardiolipin (1-16:1, 2-16:1, 3-18:1, 4-16:1) + 1-acylglycerophosphocholine (16:1) | system | 2.3.1.23 | KQC40735.1 | -
MLCL (1-16:1, 2-16:1, 4-16:1):PC (1-18:0, 2-18:1) acyltransferase, mitochondrial membrane | phosphatidylcholine (1-18:0, 2-18:1) + monolysocardiolipin (1-16:1, 2-16:1, 4-16:1) <-> cardiolipin (1-16:1, 2-16:1, 3-18:1, 4-16:1) + 1-acylglycerophosphocholine (18:0) | system | 2.3.1.23 | KQC40735.1 | -
MLCL (1-16:1, 2-16:1, 4-16:1):PC (1-18:1, 2-18:1) acyltransferase, mitochondrial membrane | phosphatidylcholine (1-18:1, 2-18:1) + monolysocardiolipin (1-16:1, 2-16:1, 4-16:1) <-> cardiolipin (1-16:1, 2-16:1, 3-18:1, 4-16:1) + 1-acylglycerophosphocholine (18:1) | system | 2.3.1.23 | KQC40735.1 | -
MLCL (2-16:1, 3-18:0, 4-16:1):PC (1-18:1, 2-16:1) acyltransferase, mitochondrial membrane | phosphatidylcholine (1-18:1, 2-16:1) + monolysocardiolipin (2-16:1, 3-18:0, 4-16:1) <-> cardiolipin (1-16:1, 2-16:1, 3-18:0, 4-16:1) + 1-acylglycerophosphocholine (18:1) | system | 2.3.1.23 | KQC40735.1 | -
MLCL (2-16:1, 3-18:0, 4-16:1):PC (1-16:0, 2-16:1) acyltransferase, mitochondrial membrane | phosphatidylcholine (1-16:0, 2-16:1) + monolysocardiolipin (2-16:1, 3-18:0, 4-16:1) <-> cardiolipin (1-16:1, 2-16:1, 3-18:0, 4-16:1) + 1-acylglycerophosphocholine (16:0) | system | 2.3.1.23 | KQC40735.1 | -
MLCL (2-16:1, 3-18:0, 4-16:1):PC (1-18:0, 2-16:1) acyltransferase, mitochondrial membrane | phosphatidylcholine (1-18:0, 2-16:1) + monolysocardiolipin (2-16:1, 3-18:0, 4-16:1) <-> cardiolipin (1-16:1, 2-16:1, 3-18:0, 4-16:1) + 1-acylglycerophosphocholine (18:0) | system | 2.3.1.23 | KQC40735.1 | -
MLCL (2-16:1, 3-18:0, 4-16:1):PC (1-18:0, 2-18:1) acyltransferase, mitochondrial membrane | phosphatidylcholine (1-18:0, 2-18:1) + monolysocardiolipin (2-16:1, 3-18:0, 4-16:1) <-> cardiolipin (1-18:1, 2-16:1, 3-18:0, 4-16:1) + 1-acylglycerophosphocholine (18:0) | system | 2.3.1.23 | KQC40735.1 | -
CL (1-18:1, 2-16:1, 3-18:0, 4-16:1) phospholipase (3-position), mitochondrial membrane | H2O + cardiolipin (1-18:1, 2-16:1, 3-18:0, 4-16:1) -> H+ + stearate + monolysocardiolipin (1-18:1, 2-16:1, 4-16:1) | system | 3.5.1.- | KQC43780.1 | -
MLCL (1-18:1, 2-16:1, 4-16:1):PC (1-16:0, 2-18:1) acyltransferase, mitochondrial membrane | phosphatidylcholine (1-16:0, 2-18:1) + monolysocardiolipin (1-18:1, 2-16:1, 4-16:1) <-> cardiolipin (1-18:1, 2-16:1, 3-18:1, 4-16:1) + 1-acylglycerophosphocholine (16:0) | system | 2.3.1.23 | KQC40735.1 | -
MLCL (2-16:1, 3-18:1, 4-16:1):PC (1-16:0, 2-18:1) acyltransferase, mitochondrial membrane | phosphatidylcholine (1-16:0, 2-18:1) + monolysocardiolipin (2-16:1, 3-18:1, 4-16:1) <-> cardiolipin (1-18:1, 2-16:1, 3-18:1, 4-16:1) + 1-acylglycerophosphocholine (16:0) | system | 2.3.1.23 | KQC40735.1 | -
MLCL (2-16:1, 3-18:1, 4-16:1):PC (1-16:1, 2-18:1) acyltransferase, mitochondrial membrane | phosphatidylcholine (1-16:1, 2-18:1) + monolysocardiolipin (2-16:1, 3-18:1, 4-16:1) <-> cardiolipin (1-18:1, 2-16:1, 3-18:1, 4-16:1) + 1-acylglycerophosphocholine (16:1) | system | 2.3.1.23 | KQC40735.1 | -
MLCL (2-16:1, 3-18:1, 4-16:1):PC (1-18:0, 2-18:1) acyltransferase, mitochondrial membrane | phosphatidylcholine (1-18:0, 2-18:1) + monolysocardiolipin (2-16:1, 3-18:1, 4-16:1) <-> cardiolipin (1-18:1, 2-16:1, 3-18:1, 4-16:1) + 1-acylglycerophosphocholine (18:0) | system | 2.3.1.23 | KQC40735.1 | -
MLCL (2-16:1, 3-18:1, 4-16:1):PC (1-18:1, 2-18:1) acyltransferase, mitochondrial membrane | phosphatidylcholine (1-18:1, 2-18:1) + monolysocardiolipin (2-16:1, 3-18:1, 4-16:1) <-> cardiolipin (1-18:1, 2-16:1, 3-18:1, 4-16:1) + 1-acylglycerophosphocholine (18:1) | system | 2.3.1.23 | KQC40735.1 | -
MLCL (1-18:1, 2-16:1, 4-16:1):PC (1-16:1, 2-18:1) acyltransferase, mitochondrial membrane | phosphatidylcholine (1-16:1, 2-18:1) + monolysocardiolipin (1-18:1, 2-16:1, 4-16:1) <-> cardiolipin (1-18:1, 2-16:1, 3-18:1, 4-16:1) + 1-acylglycerophosphocholine (16:1) | system | 2.3.1.23 | KQC40735.1 | -
MLCL (1-18:1, 2-16:1, 4-16:1):PC (1-18:0, 2-18:1) acyltransferase, mitochondrial membrane | phosphatidylcholine (1-18:0, 2-18:1) + monolysocardiolipin (1-18:1, 2-16:1, 4-16:1) <-> cardiolipin (1-18:1, 2-16:1, 3-18:1, 4-16:1) + 1-acylglycerophosphocholine (18:0) | system | 2.3.1.23 | KQC40735.1 | -
MLCL (1-18:1, 2-16:1, 4-16:1):PC (1-18:1, 2-18:1) acyltransferase, mitochondrial membrane | phosphatidylcholine (1-18:1, 2-18:1) + monolysocardiolipin (1-18:1, 2-16:1, 4-16:1) <-> cardiolipin (1-18:1, 2-16:1, 3-18:1, 4-16:1) + 1-acylglycerophosphocholine (18:1) | system | 2.3.1.23 | KQC40735.1 | -
MLCL (2-16:1, 3-18:0, 4-16:1):PC (1-18:1, 2-18:1) acyltransferase, mitochondrial membrane | phosphatidylcholine (1-18:1, 2-18:1) + monolysocardiolipin (2-16:1, 3-18:0, 4-16:1) <-> cardiolipin (1-18:1, 2-16:1, 3-18:0, 4-16:1) + 1-acylglycerophosphocholine (18:1) | system | 2.3.1.23 | KQC40735.1 | -
MLCL (2-16:1, 3-18:0, 4-16:1):PC (1-16:0, 2-18:1) acyltransferase, mitochondrial membrane | phosphatidylcholine (1-16:0, 2-18:1) + monolysocardiolipin (2-16:1, 3-18:0, 4-16:1) <-> cardiolipin (1-18:1, 2-16:1, 3-18:0, 4-16:1) + 1-acylglycerophosphocholine (16:0) | system | 2.3.1.23 | KQC40735.1 | -
MLCL (2-16:1, 3-18:0, 4-16:1):PC (1-16:1, 2-18:1) acyltransferase, mitochondrial membrane | phosphatidylcholine (1-16:1, 2-18:1) + monolysocardiolipin (2-16:1, 3-18:0, 4-16:1) <-> cardiolipin (1-18:1, 2-16:1, 3-18:0, 4-16:1) + 1-acylglycerophosphocholine (16:1) | system | 2.3.1.23 | KQC40735.1 | -
MLCL (2-16:1, 3-16:0, 4-18:1):PC (1-16:1, 2-16:1) acyltransferase, mitochondrial membrane | phosphatidylcholine (1-16:1, 2-16:1) + monolysocardiolipin (2-16:1, 3-16:0, 4-18:1) <-> cardiolipin (1-16:1, 2-16:1, 3-16:0, 4-18:1) + 1-acylglycerophosphocholine (16:1) | system | 2.3.1.23 | KQC40735.1 | -
CL (1-16:1, 2-16:1, 3-16:0, 4-18:1) phospholipase (3-position), mitochondrial membrane | H2O + cardiolipin (1-16:1, 2-16:1, 3-16:0, 4-18:1) -> H+ + palmitate + monolysocardiolipin (1-16:1, 2-16:1, 4-18:1) | system | 3.5.1.- | KQC43780.1 | -
MLCL (1-16:1, 2-16:1, 4-18:1):PC (1-16:0, 2-16:1) acyltransferase, mitochondrial membrane | phosphatidylcholine (1-16:0, 2-16:1) + monolysocardiolipin (1-16:1, 2-16:1, 4-18:1) <-> cardiolipin (1-16:1, 2-16:1, 3-16:1, 4-18:1) + 1-acylglycerophosphocholine (16:0) | system | 2.3.1.23 | KQC40735.1 | -
MLCL (2-16:1, 3-16:1, 4-18:1):PC (1-16:0, 2-16:1) acyltransferase, mitochondrial membrane | phosphatidylcholine (1-16:0, 2-16:1) + monolysocardiolipin (2-16:1, 3-16:1, 4-18:1) <-> cardiolipin (1-16:1, 2-16:1, 3-16:1, 4-18:1) + 1-acylglycerophosphocholine (16:0) | system | 2.3.1.23 | KQC40735.1 | -
MLCL (2-16:1, 3-16:1, 4-18:1):PC (1-16:1, 2-16:1) acyltransferase, mitochondrial membrane | phosphatidylcholine (1-16:1, 2-16:1) + monolysocardiolipin (2-16:1, 3-16:1, 4-18:1) <-> cardiolipin (1-16:1, 2-16:1, 3-16:1, 4-18:1) + 1-acylglycerophosphocholine (16:1) | system | 2.3.1.23 | KQC40735.1 | -
MLCL (2-16:1, 3-16:1, 4-18:1):PC (1-18:0, 2-16:1) acyltransferase, mitochondrial membrane | phosphatidylcholine (1-18:0, 2-16:1) + monolysocardiolipin (2-16:1, 3-16:1, 4-18:1) <-> cardiolipin (1-16:1, 2-16:1, 3-16:1, 4-18:1) + 1-acylglycerophosphocholine (18:0) | system | 2.3.1.23 | KQC40735.1 | -
MLCL (2-16:1, 3-16:1, 4-18:1):PC (1-18:1, 2-16:1) acyltransferase, mitochondrial membrane | phosphatidylcholine (1-18:1, 2-16:1) + monolysocardiolipin (2-16:1, 3-16:1, 4-18:1) <-> cardiolipin (1-16:1, 2-16:1, 3-16:1, 4-18:1) + 1-acylglycerophosphocholine (18:1) | system | 2.3.1.23 | KQC40735.1 | -
MLCL (1-16:1, 2-16:1, 4-18:1):PC (1-16:1, 2-16:1) acyltransferase, mitochondrial membrane | phosphatidylcholine (1-16:1, 2-16:1) + monolysocardiolipin (1-16:1, 2-16:1, 4-18:1) <-> cardiolipin (1-16:1, 2-16:1, 3-16:1, 4-18:1) + 1-acylglycerophosphocholine (16:1) | system | 2.3.1.23 | KQC40735.1 | -
MLCL (1-16:1, 2-16:1, 4-18:1):PC (1-18:0, 2-16:1) acyltransferase, mitochondrial membrane | phosphatidylcholine (1-18:0, 2-16:1) + monolysocardiolipin (1-16:1, 2-16:1, 4-18:1) <-> cardiolipin (1-16:1, 2-16:1, 3-16:1, 4-18:1) + 1-acylglycerophosphocholine (18:0) | system | 2.3.1.23 | KQC40735.1 | -
MLCL (1-16:1, 2-16:1, 4-18:1):PC (1-18:1, 2-16:1) acyltransferase, mitochondrial membrane | phosphatidylcholine (1-18:1, 2-16:1) + monolysocardiolipin (1-16:1, 2-16:1, 4-18:1) <-> cardiolipin (1-16:1, 2-16:1, 3-16:1, 4-18:1) + 1-acylglycerophosphocholine (18:1) | system | 2.3.1.23 | KQC40735.1 | -
MLCL (2-16:1, 3-16:0, 4-18:1):PC (1-18:1, 2-16:1) acyltransferase, mitochondrial membrane | phosphatidylcholine (1-18:1, 2-16:1) + monolysocardiolipin (2-16:1, 3-16:0, 4-18:1) <-> cardiolipin (1-16:1, 2-16:1, 3-16:0, 4-18:1) + 1-acylglycerophosphocholine (18:1) | system | 2.3.1.23 | KQC40735.1 | -
MLCL (2-16:1, 3-16:0, 4-18:1):PC (1-16:0, 2-16:1) acyltransferase, mitochondrial membrane | phosphatidylcholine (1-16:0, 2-16:1) + monolysocardiolipin (2-16:1, 3-16:0, 4-18:1) <-> cardiolipin (1-16:1, 2-16:1, 3-16:0, 4-18:1) + 1-acylglycerophosphocholine (16:0) | system | 2.3.1.23 | KQC40735.1 | -
MLCL (2-16:1, 3-16:0, 4-18:1):PC (1-18:0, 2-16:1) acyltransferase, mitochondrial membrane | phosphatidylcholine (1-18:0, 2-16:1) + monolysocardiolipin (2-16:1, 3-16:0, 4-18:1) <-> cardiolipin (1-16:1, 2-16:1, 3-16:0, 4-18:1) + 1-acylglycerophosphocholine (18:0) | system | 2.3.1.23 | KQC40735.1 | -
MLCL (2-16:1, 3-16:0, 4-18:1):PC (1-18:0, 2-18:1) acyltransferase, mitochondrial membrane | phosphatidylcholine (1-18:0, 2-18:1) + monolysocardiolipin (2-16:1, 3-16:0, 4-18:1) <-> cardiolipin (1-18:1, 2-16:1, 3-16:0, 4-18:1) + 1-acylglycerophosphocholine (18:0) | system | 2.3.1.23 | KQC40735.1 | -
CL (1-18:1, 2-16:1, 3-16:0, 4-18:1) phospholipase (3-position), mitochondrial membrane | H2O + cardiolipin (1-18:1, 2-16:1, 3-16:0, 4-18:1) -> H+ + palmitate + monolysocardiolipin (1-18:1, 2-16:1, 4-18:1) | system | 3.5.1.- | KQC43780.1 | -
MLCL (1-18:1, 2-16:1, 4-18:1):PC (1-16:0, 2-16:1) acyltransferase, mitochondrial membrane | phosphatidylcholine (1-16:0, 2-16:1) + monolysocardiolipin (1-18:1, 2-16:1, 4-18:1) <-> cardiolipin (1-18:1, 2-16:1, 3-16:1, 4-18:1) + 1-acylglycerophosphocholine (16:0) | system | 2.3.1.23 | KQC40735.1 | -
MLCL (2-16:1, 3-16:1, 4-18:1):PC (1-16:0, 2-18:1) acyltransferase, mitochondrial membrane | phosphatidylcholine (1-16:0, 2-18:1) + monolysocardiolipin (2-16:1, 3-16:1, 4-18:1) <-> cardiolipin (1-18:1, 2-16:1, 3-16:1, 4-18:1) + 1-acylglycerophosphocholine (16:0) | system | 2.3.1.23 | KQC40735.1 | -
MLCL (2-16:1, 3-16:1, 4-18:1):PC (1-16:1, 2-18:1) acyltransferase, mitochondrial membrane | phosphatidylcholine (1-16:1, 2-18:1) + monolysocardiolipin (2-16:1, 3-16:1, 4-18:1) <-> cardiolipin (1-18:1, 2-16:1, 3-16:1, 4-18:1) + 1-acylglycerophosphocholine (16:1) | system | 2.3.1.23 | KQC40735.1 | -
MLCL (2-16:1, 3-16:1, 4-18:1):PC (1-18:0, 2-18:1) acyltransferase, mitochondrial membrane | phosphatidylcholine (1-18:0, 2-18:1) + monolysocardiolipin (2-16:1, 3-16:1, 4-18:1) <-> cardiolipin (1-18:1, 2-16:1, 3-16:1, 4-18:1) + 1-acylglycerophosphocholine (18:0) | system | 2.3.1.23 | KQC40735.1 | -
MLCL (2-16:1, 3-16:1, 4-18:1):PC (1-18:1, 2-18:1) acyltransferase, mitochondrial membrane | phosphatidylcholine (1-18:1, 2-18:1) + monolysocardiolipin (2-16:1, 3-16:1, 4-18:1) <-> cardiolipin (1-18:1, 2-16:1, 3-16:1, 4-18:1) + 1-acylglycerophosphocholine (18:1) | system | 2.3.1.23 | KQC40735.1 | -
MLCL (1-18:1, 2-16:1, 4-18:1):PC (1-16:1, 2-16:1) acyltransferase, mitochondrial membrane | phosphatidylcholine (1-16:1, 2-16:1) + monolysocardiolipin (1-18:1, 2-16:1, 4-18:1) <-> cardiolipin (1-18:1, 2-16:1, 3-16:1, 4-18:1) + 1-acylglycerophosphocholine (16:1) | system | 2.3.1.23 | KQC40735.1 | -
MLCL (1-18:1, 2-16:1, 4-18:1):PC (1-18:0, 2-16:1) acyltransferase, mitochondrial membrane | phosphatidylcholine (1-18:0, 2-16:1) + monolysocardiolipin (1-18:1, 2-16:1, 4-18:1) <-> cardiolipin (1-18:1, 2-16:1, 3-16:1, 4-18:1) + 1-acylglycerophosphocholine (18:0) | system | 2.3.1.23 | KQC40735.1 | -
MLCL (1-18:1, 2-16:1, 4-18:1):PC (1-18:1, 2-16:1) acyltransferase, mitochondrial membrane | phosphatidylcholine (1-18:1, 2-16:1) + monolysocardiolipin (1-18:1, 2-16:1, 4-18:1) <-> cardiolipin (1-18:1, 2-16:1, 3-16:1, 4-18:1) + 1-acylglycerophosphocholine (18:1) | system | 2.3.1.23 | KQC40735.1 | -
MLCL (2-16:1, 3-16:0, 4-18:1):PC (1-18:1, 2-18:1) acyltransferase, mitochondrial membrane | phosphatidylcholine (1-18:1, 2-18:1) + monolysocardiolipin (2-16:1, 3-16:0, 4-18:1) <-> cardiolipin (1-18:1, 2-16:1, 3-16:0, 4-18:1) + 1-acylglycerophosphocholine (18:1) | system | 2.3.1.23 | KQC40735.1 | -
MLCL (2-16:1, 3-16:0, 4-18:1):PC (1-16:0, 2-18:1) acyltransferase, mitochondrial membrane | phosphatidylcholine (1-16:0, 2-18:1) + monolysocardiolipin (2-16:1, 3-16:0, 4-18:1) <-> cardiolipin (1-18:1, 2-16:1, 3-16:0, 4-18:1) + 1-acylglycerophosphocholine (16:0) | system | 2.3.1.23 | KQC40735.1 | -
MLCL (2-16:1, 3-16:0, 4-18:1):PC (1-16:1, 2-18:1) acyltransferase, mitochondrial membrane | phosphatidylcholine (1-16:1, 2-18:1) + monolysocardiolipin (2-16:1, 3-16:0, 4-18:1) <-> cardiolipin (1-18:1, 2-16:1, 3-16:0, 4-18:1) + 1-acylglycerophosphocholine (16:1) | system | 2.3.1.23 | KQC40735.1 | -
MLCL (2-18:1, 3-16:0, 4-16:1):PC (1-16:1, 2-16:1) acyltransferase, mitochondrial membrane | phosphatidylcholine (1-16:1, 2-16:1) + monolysocardiolipin (2-18:1, 3-16:0, 4-16:1) <-> cardiolipin (1-16:1, 2-18:1, 3-16:0, 4-16:1) + 1-acylglycerophosphocholine (16:1) | system | 2.3.1.23 | KQC40735.1 | -
CL (1-16:1, 2-18:1, 3-16:0, 4-16:1) phospholipase (3-position), mitochondrial membrane | H2O + cardiolipin (1-16:1, 2-18:1, 3-16:0, 4-16:1) -> H+ + palmitate + monolysocardiolipin (1-16:1, 2-18:1, 4-16:1) | system | 3.5.1.- | KQC43780.1 | -
MLCL (1-16:1, 2-18:1, 4-16:1):PC (1-16:0, 2-16:1) acyltransferase, mitochondrial membrane | phosphatidylcholine (1-16:0, 2-16:1) + monolysocardiolipin (1-16:1, 2-18:1, 4-16:1) <-> cardiolipin (1-16:1, 2-18:1, 3-16:1, 4-16:1) + 1-acylglycerophosphocholine (16:0) | system | 2.3.1.23 | KQC40735.1 | -
MLCL (2-18:1, 3-16:1, 4-16:1):PC (1-16:0, 2-16:1) acyltransferase, mitochondrial membrane | phosphatidylcholine (1-16:0, 2-16:1) + monolysocardiolipin (2-18:1, 3-16:1, 4-16:1) <-> cardiolipin (1-16:1, 2-18:1, 3-16:1, 4-16:1) + 1-acylglycerophosphocholine (16:0) | system | 2.3.1.23 | KQC40735.1 | -
MLCL (2-18:1, 3-16:1, 4-16:1):PC (1-16:1, 2-16:1) acyltransferase, mitochondrial membrane | phosphatidylcholine (1-16:1, 2-16:1) + monolysocardiolipin (2-18:1, 3-16:1, 4-16:1) <-> cardiolipin (1-16:1, 2-18:1, 3-16:1, 4-16:1) + 1-acylglycerophosphocholine (16:1) | system | 2.3.1.23 | KQC40735.1 | -
MLCL (2-18:1, 3-16:1, 4-16:1):PC (1-18:0, 2-16:1) acyltransferase, mitochondrial membrane | phosphatidylcholine (1-18:0, 2-16:1) + monolysocardiolipin (2-18:1, 3-16:1, 4-16:1) <-> cardiolipin (1-16:1, 2-18:1, 3-16:1, 4-16:1) + 1-acylglycerophosphocholine (18:0) | system | 2.3.1.23 | KQC40735.1 | -
MLCL (2-18:1, 3-16:1, 4-16:1):PC (1-18:1, 2-16:1) acyltransferase, mitochondrial membrane | phosphatidylcholine (1-18:1, 2-16:1) + monolysocardiolipin (2-18:1, 3-16:1, 4-16:1) <-> cardiolipin (1-16:1, 2-18:1, 3-16:1, 4-16:1) + 1-acylglycerophosphocholine (18:1) | system | 2.3.1.23 | KQC40735.1 | -
MLCL (1-16:1, 2-18:1, 4-16:1):PC (1-16:1, 2-16:1) acyltransferase, mitochondrial membrane | phosphatidylcholine (1-16:1, 2-16:1) + monolysocardiolipin (1-16:1, 2-18:1, 4-16:1) <-> cardiolipin (1-16:1, 2-18:1, 3-16:1, 4-16:1) + 1-acylglycerophosphocholine (16:1) | system | 2.3.1.23 | KQC40735.1 | -
MLCL (1-16:1, 2-18:1, 4-16:1):PC (1-18:0, 2-16:1) acyltransferase, mitochondrial membrane | phosphatidylcholine (1-18:0, 2-16:1) + monolysocardiolipin (1-16:1, 2-18:1, 4-16:1) <-> cardiolipin (1-16:1, 2-18:1, 3-16:1, 4-16:1) + 1-acylglycerophosphocholine (18:0) | system | 2.3.1.23 | KQC40735.1 | -
MLCL (1-16:1, 2-18:1, 4-16:1):PC (1-18:1, 2-16:1) acyltransferase, mitochondrial membrane | phosphatidylcholine (1-18:1, 2-16:1) + monolysocardiolipin (1-16:1, 2-18:1, 4-16:1) <-> cardiolipin (1-16:1, 2-18:1, 3-16:1, 4-16:1) + 1-acylglycerophosphocholine (18:1) | system | 2.3.1.23 | KQC40735.1 | -
MLCL (2-18:1, 3-16:0, 4-16:1):PC (1-18:1, 2-16:1) acyltransferase, mitochondrial membrane | phosphatidylcholine (1-18:1, 2-16:1) + monolysocardiolipin (2-18:1, 3-16:0, 4-16:1) <-> cardiolipin (1-16:1, 2-18:1, 3-16:0, 4-16:1) + 1-acylglycerophosphocholine (18:1) | system | 2.3.1.23 | KQC40735.1 | -
MLCL (2-18:1, 3-16:0, 4-16:1):PC (1-16:0, 2-16:1) acyltransferase, mitochondrial membrane | phosphatidylcholine (1-16:0, 2-16:1) + monolysocardiolipin (2-18:1, 3-16:0, 4-16:1) <-> cardiolipin (1-16:1, 2-18:1, 3-16:0, 4-16:1) + 1-acylglycerophosphocholine (16:0) | system | 2.3.1.23 | KQC40735.1 | -
MLCL (2-18:1, 3-16:0, 4-16:1):PC (1-18:0, 2-16:1) acyltransferase, mitochondrial membrane | phosphatidylcholine (1-18:0, 2-16:1) + monolysocardiolipin (2-18:1, 3-16:0, 4-16:1) <-> cardiolipin (1-16:1, 2-18:1, 3-16:0, 4-16:1) + 1-acylglycerophosphocholine (18:0) | system | 2.3.1.23 | KQC40735.1 | -
MLCL (2-18:1, 3-16:0, 4-16:1):PC (1-18:0, 2-18:1) acyltransferase, mitochondrial membrane | phosphatidylcholine (1-18:0, 2-18:1) + monolysocardiolipin (2-18:1, 3-16:0, 4-16:1) <-> 1-acylglycerophosphocholine (18:0) + cardiolipin (1-18:1, 2-18:1, 3-16:0, 4-16:1) | system | 2.3.1.23 | KQC40735.1 | -
MLCL (2-18:1, 3-16:1, 4-16:1):PC (1-18:0, 2-18:1) acyltransferase, mitochondrial membrane | phosphatidylcholine (1-18:0, 2-18:1) + monolysocardiolipin (2-18:1, 3-16:1, 4-16:1) <-> 1-acylglycerophosphocholine (18:0) + cardiolipin (1-18:1, 2-18:1, 3-16:1, 4-16:1) | system | 2.3.1.23 | KQC40735.1 | -
MLCL (2-18:1, 3-18:0, 4-16:1):PC (1-18:0, 2-16:1) acyltransferase, mitochondrial membrane | phosphatidylcholine (1-18:0, 2-16:1) + monolysocardiolipin (2-18:1, 3-18:0, 4-16:1) <-> cardiolipin (1-16:1, 2-18:1, 3-18:0, 4-16:1) + 1-acylglycerophosphocholine (18:0) | system | 2.3.1.23 | KQC40735.1 | -
CL (1-16:1, 2-18:1, 3-18:0, 4-16:1) phospholipase (3-position), mitochondrial membrane | H2O + cardiolipin (1-16:1, 2-18:1, 3-18:0, 4-16:1) -> H+ + stearate + monolysocardiolipin (1-16:1, 2-18:1, 4-16:1) | system | 3.5.1.- | KQC43780.1 | -
MLCL (1-16:1, 2-18:1, 4-16:1):PC (1-16:0, 2-18:1) acyltransferase, mitochondrial membrane | phosphatidylcholine (1-16:0, 2-18:1) + monolysocardiolipin (1-16:1, 2-18:1, 4-16:1) <-> cardiolipin (1-16:1, 2-18:1, 3-18:1, 4-16:1) + 1-acylglycerophosphocholine (16:0) | system | 2.3.1.23 | KQC40735.1 | -
MLCL (2-18:1, 3-18:1, 4-16:1):PC (1-16:0, 2-16:1) acyltransferase, mitochondrial membrane | phosphatidylcholine (1-16:0, 2-16:1) + monolysocardiolipin (2-18:1, 3-18:1, 4-16:1) <-> cardiolipin (1-16:1, 2-18:1, 3-18:1, 4-16:1) + 1-acylglycerophosphocholine (16:0) | system | 2.3.1.23 | KQC40735.1 | -
MLCL (2-18:1, 3-18:1, 4-16:1):PC (1-16:1, 2-16:1) acyltransferase, mitochondrial membrane | phosphatidylcholine (1-16:1, 2-16:1) + monolysocardiolipin (2-18:1, 3-18:1, 4-16:1) <-> cardiolipin (1-16:1, 2-18:1, 3-18:1, 4-16:1) + 1-acylglycerophosphocholine (16:1) | system | 2.3.1.23 | KQC40735.1 | -
MLCL (2-18:1, 3-18:1, 4-16:1):PC (1-18:0, 2-16:1) acyltransferase, mitochondrial membrane | phosphatidylcholine (1-18:0, 2-16:1) + monolysocardiolipin (2-18:1, 3-18:1, 4-16:1) <-> cardiolipin (1-16:1, 2-18:1, 3-18:1, 4-16:1) + 1-acylglycerophosphocholine (18:0) | system | 2.3.1.23 | KQC40735.1 | -
MLCL (2-18:1, 3-18:1, 4-16:1):PC (1-18:1, 2-16:1) acyltransferase, mitochondrial membrane | phosphatidylcholine (1-18:1, 2-16:1) + monolysocardiolipin (2-18:1, 3-18:1, 4-16:1) <-> cardiolipin (1-16:1, 2-18:1, 3-18:1, 4-16:1) + 1-acylglycerophosphocholine (18:1) | system | 2.3.1.23 | KQC40735.1 | -
MLCL (1-16:1, 2-18:1, 4-16:1):PC (1-16:1, 2-18:1) acyltransferase, mitochondrial membrane | phosphatidylcholine (1-16:1, 2-18:1) + monolysocardiolipin (1-16:1, 2-18:1, 4-16:1) <-> cardiolipin (1-16:1, 2-18:1, 3-18:1, 4-16:1) + 1-acylglycerophosphocholine (16:1) | system | 2.3.1.23 | KQC40735.1 | -
MLCL (1-16:1, 2-18:1, 4-16:1):PC (1-18:0, 2-18:1) acyltransferase, mitochondrial membrane | phosphatidylcholine (1-18:0, 2-18:1) + monolysocardiolipin (1-16:1, 2-18:1, 4-16:1) <-> cardiolipin (1-16:1, 2-18:1, 3-18:1, 4-16:1) + 1-acylglycerophosphocholine (18:0) | system | 2.3.1.23 | KQC40735.1 | -

Subsystem: Glycerophospholipid metabolism